One subsystem of KBase model GCF_000015505.1, a genome-scale metabolic model of Polaromonas naphthalenivorans CJ2: 8 reactions and 13 genes.
The model file names no subsystems; reactions are grouped by the subsystem or pathway that their identifiers have in BiGG, VMH, KEGG or MetaCyc, so a group may be only a fragment of its pathway.

1. phosphate:oxaloacetate carboxy-lyase (adding phosphate;phosphoenolpyruvate-forming), EC 4.1.1.31
   Phosphate + Oxaloacetate + H+ <-> H2O + CO2 + Phosphoenolpyruvate  (cytosol)
   Genes: PNAP_RS15460
   KEGG R00345

2. (S)-Lactate:ferricytochrome-c 2-oxidoreductase, EC 1.1.2.3
   2 Cytochrome c3+ + L-Lactate <-> Pyruvate + 2 H+ + 2 Cytochrome c2+  (cytosol)
   Genes: PNAP_RS12795 and PNAP_RS05080 and PNAP_RS15765
   KEGG R00196

3. ATP:pyruvate,water phosphotransferase, EC 2.7.9.2
   H2O + ATP + Pyruvate -> Phosphate + AMP + Phosphoenolpyruvate + 3 H+  (cytosol)
   Genes: PNAP_RS12005 and PNAP_RS19570 and PNAP_RS10445
   KEGG R00199

4. Acetyl phosphate phosphohydrolase, EC 3.6.1.7
   H2O + Acetylphosphate -> Phosphate + Acetate + H+  (cytosol)
   Genes: PNAP_RS23055
   KEGG R00317

5. (R)-S-Lactoylglutathione hydrolase, EC 3.1.2.6
   H2O + (R)-S-Lactoylglutathione -> GSH + H+ + D-Lactate  (cytosol)
   Genes: PNAP_RS08385
   KEGG R01736

6. (R)-S-Lactoylglutathione methylglyoxal-lyase (isomerizing), EC 4.4.1.5
   (R)-S-Lactoylglutathione <-> GSH + 2-Oxopropanal  (cytosol)
   Genes: PNAP_RS14925
   KEGG R02530

7. acetyl-CoA:glyoxylate C-acetyltransferase (thioester-hydrolysing, carboxymethyl-forming), EC 2.3.3.9, 4.1.3.2
   H2O + Acetyl-CoA + Glyoxalate -> CoA + H+ + L-Malate  (cytosol)
   Genes: PNAP_RS18410
   KEGG R00472

8. (S)-Malate:NADP+ oxidoreductase(oxaloacetate-decarboxylating), EC 1.1.1.40
   NADP + L-Malate -> NADPH + CO2 + Pyruvate  (cytosol)
   Genes: PNAP_RS20295 and PNAP_RS05030
   KEGG R00216

Genes: PNAP_RS12005, PNAP_RS19570, PNAP_RS10445, PNAP_RS15460, PNAP_RS12795, PNAP_RS05080, PNAP_RS15765, PNAP_RS23055, PNAP_RS20295, PNAP_RS05030, PNAP_RS08385, PNAP_RS18410, PNAP_RS14925

Subsystem: Pyruvate metabolism